Model Exported from COBRA Toolbox (hongzhonglu/yeast_GEM_multi_omics_analysis): Fructose and mannose metabolism
Organism: Saccharomyces cerevisiae S288C
8 reactions and 9 genes.

- D-mannose 1-phosphate + GTP + H+ => diphosphate + GDP-alpha-D-mannose in the cytoplasm. mannose-1-phosphate guanylyltransferase, encoded by PSA1 [YDL055C].
- D-mannose 1-phosphate <=> D-mannose 6-phosphate in the cytoplasm. phosphomannomutase, encoded by SEC53 [YFL045C].
- D-mannose 6-phosphate <=> D-fructose 6-phosphate in the cytoplasm. mannose-6-phosphate isomerase, encoded by PMI40 [YER003C]. alternative MetaNetX ID MNXR124423 (PR #220)
- ATP + D-fructose 6-phosphate => ADP + beta-D-fructose 2,6-bisphosphate + H+ in the cytoplasm. 6-phosphofructo-2-kinase, encoded by PFK26 [YIL107C] or PFK27 [YOL136C].
- beta-D-fructose 2,6-bisphosphate + H2O => D-fructose 6-phosphate + phosphate in the cytoplasm. fructose-2,6-bisphosphate 2-phosphatase, encoded by YLR345W or FBP26 [YJL155C].
- ATP + D-fructose 1-phosphate => ADP + D-fructose 1,6-bisphosphate + H+ in the cytoplasm. fructose-1-phosphate kinase, no gene assigned.
- ATP + beta-D-Fructose 6-phosphate => ADP + beta-D-fructose 2,6-bisphosphate + H+ in the cytoplasm. ATP:D-fructose-6-phosphate 2-phosphotransferase, encoded by YLR345W. added after new annotation (PR #142)
- ATP + D-glyceraldehyde => ADP + glyceraldehyde 3-phosphate + H+ in the cytoplasm. D-glyceraldehyde kinase, encoded by DAK1 [YML070W] or DAK2 [YFL053W]. New rxns from databases curation (PR #304)